A KEGG organism pathway
Organism: Mycoplasma mycoides subsp. mycoides SC Gladysdale (Prokaryotes > Bacteria > Mycoplasmatota > Mycoplasma)
Derived from the reference map by orthology, which does not show that the pathway is active here.

Reaction sequence 1 (genes listed for only part of it):
(1) IMP => N6-(1,2-Dicarboxyethyl)-AMP. GTP + IMP + L-Aspartate <=> GDP + Orthophosphate + N6-(1,2-Dicarboxyethyl)-AMP (R01135, EC 6.3.4.4). Catalysed by adenylosuccinate synthase: purA (MMS_A0933).
(2) N6-(1,2-Dicarboxyethyl)-AMP => AMP. N6-(1,2-Dicarboxyethyl)-AMP <=> Fumarate + AMP (R01083, EC 4.3.2.2). Catalysed by adenylosuccinate lyase: purB (MMS_A0932).
(3) AMP <=> ADP. ATP + AMP <=> 2 ADP (R00127, EC 2.7.4.3). Catalysed by adenylate kinase: MMS_A0796.
(4) ADP <=> ATP. Reaction R00331. No gene is listed for this step.

Further reactions:
  1-(5'-Phosphoribosyl)-5-amino-4-(N-succinocarboxamide)-imidazole <=> 1-(5'-Phosphoribosyl)-5-amino-4-imidazolecarboxamide. 1-(5'-Phosphoribosyl)-5-amino-4-(N-succinocarboxamide)-imidazole <=> Fumarate + 1-(5'-Phosphoribosyl)-5-amino-4-imidazolecarboxamide (R04559, EC 4.3.2.2). Catalysed by adenylosuccinate lyase: purB.
  Inosine <=> Hypoxanthine. Inosine + Orthophosphate <=> Hypoxanthine + alpha-D-Ribose 1-phosphate (R01863, EC 2.4.2.1). Catalysed by purine-nucleoside phosphorylase: MMS_A0917.
  GMP <=> GDP. ATP + GMP <=> ADP + GDP (R00332, EC 2.7.4.8). Catalysed by guanylate kinase: gmk (MMS_A0246).
  Guanosine <=> Guanine. Guanosine + Orthophosphate <=> Guanine + alpha-D-Ribose 1-phosphate (R02147, EC 2.4.2.1). Catalysed by purine-nucleoside phosphorylase: MMS_A0917.
  D-Ribose 5-phosphate => 5-Phospho-alpha-D-ribose 1-diphosphate. ATP + D-Ribose 5-phosphate <=> AMP + 5-Phospho-alpha-D-ribose 1-diphosphate (R01049, EC 2.7.6.1). Catalysed by ribose-phosphate pyrophosphokinase: prs (MMS_A1044).
  1-(5'-Phosphoribosyl)-5-amino-4-imidazolecarboxamide <=> 5-Amino-4-imidazolecarboxyamide. 1-(5'-Phosphoribosyl)-5-amino-4-imidazolecarboxamide + Diphosphate <=> 5-Amino-4-imidazolecarboxyamide + 5-Phospho-alpha-D-ribose 1-diphosphate (R04378, EC 2.4.2.7). Catalysed by adenine phosphoribosyltransferase: apt (MMS_A0522).
  Hypoxanthine => IMP. IMP + Diphosphate <=> Hypoxanthine + 5-Phospho-alpha-D-ribose 1-diphosphate (R01132, EC 2.4.2.8). Catalysed by hypoxanthine phosphoribosyltransferase: hpt_1 (MMS_A0289), hpt_2 (MMS_A0931).
  Adenine <=> Deoxyadenosine. Deoxyadenosine + Orthophosphate <=> Adenine + 2-Deoxy-D-ribose 1-phosphate (R02557, EC 2.4.2.1). Catalysed by purine-nucleoside phosphorylase: MMS_A0917.
  Deoxyadenosine => dAMP. ATP + Deoxyadenosine <=> ADP + dAMP (R02089, EC 2.7.1.76). Catalysed by deoxyadenosine/deoxycytidine kinase: MMS_A0358, MMS_A0495.
  dAMP <=> dADP. ATP + dAMP <=> ADP + dADP (R01547, EC 2.7.4.3). Catalysed by adenylate kinase: MMS_A0796.
  Deoxyinosine <=> Hypoxanthine. Deoxyinosine + Orthophosphate <=> Hypoxanthine + 2-Deoxy-D-ribose 1-phosphate (R02748, EC 2.4.2.1). Catalysed by purine-nucleoside phosphorylase: MMS_A0917.
  AMP <=> Adenine. AMP + Diphosphate <=> Adenine + 5-Phospho-alpha-D-ribose 1-diphosphate (R00190, EC 2.4.2.7). Catalysed by adenine phosphoribosyltransferase: apt.
  Adenosine <=> Adenine. Adenosine + Orthophosphate <=> Adenine + alpha-D-Ribose 1-phosphate (R01561, EC 2.4.2.1). Catalysed by purine-nucleoside phosphorylase: MMS_A0917.
  Xanthine => Xanthosine 5'-phosphate. Xanthosine 5'-phosphate + Diphosphate <=> Xanthine + 5-Phospho-alpha-D-ribose 1-diphosphate (R02142, EC 2.4.2.8). Catalysed by hypoxanthine phosphoribosyltransferase: hpt_1, hpt_2.
  Xanthosine <=> Xanthine. Xanthosine + Orthophosphate <=> Xanthine + alpha-D-Ribose 1-phosphate (R02297, EC 2.4.2.1). Catalysed by purine-nucleoside phosphorylase: MMS_A0917.
  Carbamoyl phosphate => HCO3- + Ammonia. ATP + Ammonia + HCO3- <=> ADP + Carbamoyl phosphate + H2O (R00150, EC 2.7.2.2). Catalysed by carbamate kinase: arcC_1 (MMS_A0767), arcC_2 (MMS_A0951), arcC_3 (MMS_A0964).
  ADP => dADP. dADP + Thioredoxin disulfide + H2O <=> Thioredoxin + ADP (R02017, EC 1.17.4.1). Catalysed by ribonucleoside-diphosphate reductase alpha chain: MMS_A0937; ribonucleoside-diphosphate reductase beta chain: MMS_A0939.
  GMP => IMP. IMP + Ammonia + NADP+ <=> GMP + NADPH + H+ (R01134, EC 1.7.1.7). Catalysed by GMP reductase: guaC (MMS_A0051).
  Guanine => GMP. GMP + Diphosphate <=> Guanine + 5-Phospho-alpha-D-ribose 1-diphosphate (R01229, EC 2.4.2.8). Catalysed by hypoxanthine phosphoribosyltransferase: hpt_1, hpt_2.
  GDP => dGDP. dGDP + Thioredoxin disulfide + H2O <=> GDP + Thioredoxin (R02019, EC 1.17.4.1). Catalysed by ribonucleoside-diphosphate reductase alpha chain: MMS_A0937; ribonucleoside-diphosphate reductase beta chain: MMS_A0939.
  dGTP => dGMP. dGTP + H2O <=> dGMP + Diphosphate (R01855, EC 3.6.1.-). Catalysed by XTP/dITP diphosphohydrolase: rdgB (MMS_A0677).
  dGMP <=> dGDP. ATP + dGMP <=> ADP + dGDP (R02090, EC 2.7.4.8). Catalysed by guanylate kinase: gmk.
  N6-Succino-2-amino-2'-deoxyadenylate => dZMP. N6-Succino-2-amino-2'-deoxyadenylate <=> dZMP + Fumarate (R12851, EC 4.3.2.2). Catalysed by adenylosuccinate lyase: purB.
  dZMP => dZDP. dZMP + ATP <=> dZDP + ADP (R12852, EC 2.7.4.8). Catalysed by guanylate kinase: gmk.
  Deoxyguanosine <=> Guanine. Deoxyguanosine + Orthophosphate <=> Guanine + 2-Deoxy-D-ribose 1-phosphate (R01969, EC 2.4.2.1). Catalysed by purine-nucleoside phosphorylase: MMS_A0917.
  GTP => Guanosine 3'-diphosphate 5'-triphosphate. ATP + GTP <=> AMP + Guanosine 3'-diphosphate 5'-triphosphate (R00429, EC 2.7.6.5). Catalysed by GTP diphosphokinase / guanosine-3',5'-bis(diphosphate) 3'-diphosphatase: MMS_A0523.
  Guanosine 3',5'-bis(diphosphate) <=> GDP. Guanosine 3',5'-bis(diphosphate) + H2O <=> GDP + Diphosphate (R00336, EC 3.1.7.2). Catalysed by GTP diphosphokinase / guanosine-3',5'-bis(diphosphate) 3'-diphosphatase: MMS_A0523.
  ITP => IMP. ITP + H2O <=> IMP + Diphosphate (R00720, EC 3.6.1.66). Catalysed by XTP/dITP diphosphohydrolase: rdgB.
  alpha-D-Ribose 1-phosphate <=> D-Ribose 5-phosphate (R01057, EC 5.4.2.2). Catalysed by phosphoglucomutase: MMS_A0911.
  XTP => Xanthosine 5'-phosphate. XTP + H2O <=> Xanthosine 5'-phosphate + Diphosphate (R02720, EC 3.6.1.66). Catalysed by XTP/dITP diphosphohydrolase: rdgB.
  dITP => 2'-Deoxyinosine 5'-phosphate. dITP + H2O <=> 2'-Deoxyinosine 5'-phosphate + Diphosphate (R03531, EC 3.6.1.66). Catalysed by XTP/dITP diphosphohydrolase: rdgB.
  2',3'-Cyclic AMP => 3'-AMP. 2',3'-Cyclic AMP + H2O <=> 3'-AMP (R03537, EC 3.1.4.16). Catalysed by 2',3'-cyclic-nucleotide 2'-phosphodiesterase: MMS_A0540.
  2',3'-Cyclic GMP => Guanosine 3'-phosphate. 2',3'-Cyclic GMP + H2O <=> Guanosine 3'-phosphate (R05135, EC 3.1.4.16). Catalysed by 2',3'-cyclic-nucleotide 2'-phosphodiesterase: MMS_A0540.

The pathway described above: Purine metabolism - Mycoplasma mycoides subsp. mycoides SC Gladysdale
KEGG pathway mmym00230
Class: Metabolism > Nucleotide metabolism

Modules complete in this genome:
  PRPP biosynthesis, ribose-5P => PRPP (M00005)
